Glycolysis / Gluconeogenesis in an organism or community that the file does not name
Subsystem of Model Exported from COBRA Toolbox (emilpaulitz/PCM), a genome-scale metabolic model of an organism or community that the file does not name. It holds 13 reactions and 12 genes.

reaction | equation | compartment | EC | gene rule | PMID
2-phospho-D-glycerate hydro-lyase (phosphoenolpyruvate-forming) | 2-Phosphoglycerate <=> H2O, water + Phosphoenolpyruvate | chloroplast | 4.2.1.11 | ATJea_1G66370 | -
acetaldehyde:NAD+ oxidoreductase | H2O, water + Nicotinamide adenine dinucleotide + Acetaldehyde => Nicotinamide adenine dinucleotide - reduced + Acetate + 2 H+, proton | chloroplast | 1.2.1.3, 1.2.1.5 | At4g34240 | -
pyruvate:pyruvate acetaldehydetransferase (decarboxylating); | 2 Pyruvate + H+, proton => CO2, carbon dioxide + 2-Acetolactate | chloroplast | 2.2.1.6 | ATJea_3G44230 | -
ATP:D-fructose-6-phosphate 1-phosphotransferase | Adenosine 5-triphosphate + H+, proton + D-Fructose 6-phosphate => Adenosine 5-diphosphate + Fructose 1,6-bisphosphate | chloroplast | 2.7.1.11 | ATJea_2G22150 or ATJea_5G60350 | -
Pyr kinase | Adenosine 5-diphosphate + Phosphoenolpyruvate + H+, proton => Adenosine 5-triphosphate + Pyruvate | chloroplast | 2.7.1.40 | (ATJea_1G38950 and ATJea_3G32150) or (ATJea_3G32150 and ATJea_5G51780) | -
ATP:pyruvate,water phosphotransferase | H2O, water + Adenosine 5-triphosphate + Pyruvate => Orthophosphate + Adenosine 5-monophosphate + Phosphoenolpyruvate + 2 H+, proton | chloroplast | 2.7.9.2 | - | -
alpha-D-Glucose 1-phosphate 1,6-phosphomutase | 2 H+, proton + Glucose 1-phosphate <=> alpha-D-Glucose 6-phosphate | chloroplast | 5.4.2.2 | ATJea_5G50700 | -
acetaldehyde:NADP+ oxidoreductase | H2O, water + Nicotinamide adenine dinucleotide phosphate + Acetaldehyde => Nicotinamide adenine dinucleotide phosphate - reduced + Acetate + 2 H+, proton | chloroplast | 1.2.1.4, 1.2.1.5 | - | -
D-glyceraldehyde 3-phosphate:NADP+ oxidoreductase | H2O, water + Nicotinamide adenine dinucleotide phosphate + Glyceraldehyde 3-phosphate => Nicotinamide adenine dinucleotide phosphate - reduced + 2 H+, proton + 3-Phosphoglycerate | chloroplast | 1.2.1.9, 1.2.1.90 | - | -
D-phosphoglycerate 2,3-phosphomutase | 2-Phosphoglycerate <=> 3-Phosphoglycerate | chloroplast | 5.4.2.11, 5.4.2.12 | ATJea_1G30580 or ATJea_1G70230 | -
D-glyceraldehyde-3-phosphate aldose-ketose-isomerase | Glyceraldehyde 3-phosphate <=> glycerone phosphate | chloroplast | 5.3.1.1 | ATJea_2G21000 | -
D-glucose 1-epimerase | alpha-D-Glucose <=> beta-D-Glucose | chloroplast | 5.1.3.3 | - | -
rxn00544 | ThPP, Thiamine pyrophosphate + Acetaldehyde => 2-(alpha-Hydroxyethyl)thiamine diphosphate | chloroplast | 4.1.1.1 | - | -

Genes: ATJea_3G44230, ATJea_1G66370, ATJea_2G22150, ATJea_5G60350, ATJea_5G50700, ATJea_2G21000, ATJea_1G30580, ATJea_1G70230, ATJea_1G38950, ATJea_3G32150, ATJea_5G51780, At4g34240